AGORA2 Streptococcus pneumoniae SPN061370: Drug metabolism
Organism: Streptococcus pneumoniae SPN061370
5 reactions and 4 genes.

1. Chloramphenicol Microbiota nitroreduction
   Chloramphenicol + proton + Nicotinamide adenine dinucleotide phosphate - reduced <=> Water + Nicotinamide adenine dinucleotide phosphate + Nitrosochloramphenicol  (cytosol)
   Genes: 869801.3.702.peg

2. Clonazepam Microbiota nitroreduction
   Clonazepam + 3 proton + 3 Nicotinamide adenine dinucleotide phosphate - reduced <=> 7-Aminoclonazepam + 2 Water + 3 Nicotinamide adenine dinucleotide phosphate  (cytosol)
   Genes: 869801.3.702.peg

3. Cytidine Deaminase (Gemcitabine)
   Gemcitabine + Water + proton => 2,2-Difluorodeoxyuridine + Ammonium  (cytosol)
   Genes: 869801.3.1319.peg or 869801.3.2102.peg

4. B-Galactosidase (Lactulose), Extracellular
   Water + Lactulose => D-Fructose + D-Galactose  (extracellular space)
   Genes: 869801.3.915_8.peg

5. Nitrazepam Microbiota nitroreduction
   3 proton + 3 Nicotinamide adenine dinucleotide phosphate - reduced + Nitrazepam, Benzalin, Neozepam <=> 7-Amino Nitrozepam + 2 Water + 3 Nicotinamide adenine dinucleotide phosphate  (cytosol)
   Genes: 869801.3.702.peg